Path2Models BMID000000141726: Vitamin B6 metabolism
Organism: Bacteroides thetaiotaomicron (strain ATCC 29148 / DSM 2079 / NCTC 10582 / E50 / VPI-5482)
18 reactions and 14 genes.
The model assigns no subsystems; reactions are grouped by the KEGG pathway of their KEGG reaction, so a group may be only a fragment of its pathway. Arrows are two-way because the pipeline did not curate directions.

reaction | equation | compartment | EC | gene rule | PMID
Pyridoxamine-5'-phosphate:oxygen oxidoreductase (deaminating) | H2O + pyridoxamine 5'-phosphate(1-) + dioxygen <=> NH4(+) + pyridoxal 5'-phosphate + hydrogen peroxide | intracellular | 1.4.3.5 | BT_1577 or MetaCyc_GJXV_1606_MONOMER | -
Pyridoxamine:oxygen oxidoreductase (deaminating) | H2O + dioxygen + pyridoxaminium(1+) <=> NH4(+) + hydrogen peroxide + pyridoxal | intracellular | 1.4.3.5 | BT_1577 | -
ATP:pyridoxal 5'-phosphotransferase | H(+) + pyridoxal 5'-phosphate + ADP <=> ATP + pyridoxal | intracellular | 2.7.1.35 | BT_4458 or MetaCyc_GJXV_4538_MONOMER | -
Pyridoxine:oxygen oxidoreductase (deaminating) | dioxygen + pyridoxine <=> hydrogen peroxide + pyridoxal | intracellular | 1.1.3.12, 1.4.3.5 | BT_1577 | -
Pyridoxine:NADP+ 4-oxidoreductase | H(+) + pyridoxal + NADPH <=> pyridoxine + NADP(+) | intracellular | 1.1.1.65 | BT_1577 | -
ATP:pyridoxine 5'-phosphotransferase | H(+) + pyridoxine 5'-phosphate(2-) + ADP <=> ATP + pyridoxine | intracellular | 2.7.1.-, 2.7.1.35 | BT_4458 | -
pyridoxine-5'-phosphate phosphohydrolase | H2O + pyridoxine 5'-phosphate(2-) <=> pyridoxine + phosphate | intracellular | 3.1.3.74 | BT_4458 | -
pyridoxal-5'-phosphate phosphohydrolase | pyridoxal + phosphate <=> pyridoxal 5'-phosphate + H2O | intracellular | 3.1.3.74 | BT_4458 | -
Pyridoxine 5-phosphate:oxygen oxidoreductase | dioxygen + pyridoxine 5'-phosphate(2-) <=> pyridoxal 5'-phosphate + hydrogen peroxide | intracellular | 1.4.3.5 | BT_1577 or MetaCyc_GJXV_1606_MONOMER | -
ATP:pyridoxal 5'-phosphotransferase | H(+) + pyridoxamine 5'-phosphate(1-) + ADP <=> ATP + pyridoxaminium(1+) | intracellular | 2.7.1.35 | BT_4458 or MetaCyc_GJXV_4538_MONOMER | -
pyridoxamine-5'-phosphate phosphohydrolase | H2O + pyridoxamine 5'-phosphate(1-) <=> pyridoxaminium(1+) + phosphate | intracellular | 3.1.3.74 | BT_4458 | -
pyridoxine 5'-phosphate synthase | H(+) + 2 H2O + pyridoxine 5'-phosphate(2-) + phosphate <=> 3-ammonio-2-oxopropyl phosphate(1-) + 1-deoxy-D-xylulose 5-phosphate(2-) | intracellular | 2.6.99.2 | BT_3918 or MetaCyc_GJXV_3994_MONOMER | -
R07406 | 2 H(+) + (2S)-2-amino-3-oxo-4-(phosphonatooxy)butanoate <=> 3-ammonio-2-oxopropyl phosphate(1-) + CO(2) | intracellular | 1.1.1.262 | - | -
O-Phospho-4-hydroxy-L-threonine phospho-lyase (adding water) | H2O + 4-(phosphonooxy)-L-threonine <=> 4-hydroxy-L-threonine + phosphate | intracellular | 4.2.3.1 | BT_2401 | -
NAD-dependent threonine 4-phosphate dehydrogenase | 2 H(+) + NADH(2-) + (2S)-2-amino-3-oxo-4-(phosphonatooxy)butanoate <=> 4-(phosphonooxy)-L-threonine + NAD(+) | intracellular | 1.1.1.262 | BT_4374 or MetaCyc_GJXV_4454_MONOMER | -
4-phospho-D-erythronate:NAD+ 2-oxidoreductase | H(+) + NADH(2-) + (R)-3-hydroxy-2-oxo-4-(phosphonatoooxy)butanoate <=> 4-O-phosphonato-D-erythronate(3-) + NAD(+) | intracellular | 1.1.1.290 | BT_3361 or MetaCyc_GJXV_3426_MONOMER | -
D-erythrose 4-phosphate:NAD+ oxidoreductase | H2O + D-erythrose 4-phosphate(2-) + NAD(+) <=> 2 H(+) + NADH(2-) + 4-O-phosphonato-D-erythronate(3-) | intracellular | 1.2.1.72 | MetaCyc_GJXV_4343_MONOMER | -
O-Phospho-4-hydroxy-L-threonine:2-oxoglutarate aminotransferase | 2-oxoglutarate + 4-(phosphonooxy)-L-threonine <=> (R)-3-hydroxy-2-oxo-4-(phosphonatoooxy)butanoate + L-glutamate | intracellular | 2.6.1.52 | BT_1153 or MetaCyc_GJXV_1172_MONOMER | -